De Novo Triacylglycerol Biosynthesis TG(22:6(4Z,7Z,10Z,13Z,16Z,19Z)/18:2(9Z,12Z)/22:6(4Z,7Z,10Z,13Z,16Z,19Z)) (SMP0151057)

Organism: Bos taurus
Category: Metabolite Pathway / Metabolic
Propagated by homology from SMP0016170

Description
A triglyceride (TG, triacylglycerol, TAG, or triacylglyceride) is an ester derived from glycerol and three fatty acids. Triglycerides are the main constituents of body fat in humans and other animals, as well as vegetable fat. They are also present in the blood to enable the bidirectional transference of adipose fat and blood glucose from the liver, and are a major component of human skin oils. (Wikipedia) De novo biosynthesis of triglycerides is also known as the phosphatidic acid pathway, and it is mainly associated with the liver and adipose tissue. All membrane-localized enzymes are coloured dark green in the image. First, dihydroxyacetone phosphate (or glycerone phosphate) from glycolysis is used by the cytosolic enzyme glycerol-3-phosphate dehydrogenase [NAD(+)] to synthesize sn-glycerol 3-phosphate. Second, the mitochondrial outer membrane enzyme glycerol-3-phosphate acyltransferase esterifies an acyl-group to the sn-1 position of sn-glycerol 3-phosphate to form 1-acyl-sn-glycerol 3-phosphate (lysophosphatidic acid or LPA). The next three steps are localized to the endoplasmic reticulum membrane. The enzyme 1-acyl-sn-glycerol-3-phosphate acyltransferase converts LPA into phosphatidic acid (1,2-diacyl-sn-glycerol 3-phosphate) by esterifying an acyl-group to the sn-2 position of the glycerol backbone. Next, magnesium-dependent phosphatidate phosphatase catalyzes the conversion of phosphatidic acid into diacylglycerol. Last, the enzyme diacylglycerol O-acyltransferase synthesizes triacylglycerol from diacylglycerol and a fatty acyl-CoA.

Reactions among these elements
1. Dihydroxyacetone phosphate + NADH => Glycerol 3-phosphate + NAD; catalyst: Glycerol-3-phosphate dehydrogenase [NAD(+)], cytoplasmic (GPD1)
2. Docosahexaenoyl-CoA + Glycerol 3-phosphate => Coenzyme A + LysoPA(22:6(4Z,7Z,10Z,13Z,16Z,19Z)/0:0); catalyst: Glycerol-3-phosphate acyltransferase (GNPAT)
3. LysoPA(22:6(4Z,7Z,10Z,13Z,16Z,19Z)/0:0) + Linoleoyl-CoA => Coenzyme A + PA(22:6(4Z,7Z,10Z,13Z,16Z,19Z)/18:2(9Z,12Z)); catalyst: 1-Acyl-sn-glycerol-3-phosphate acyltransferase
4. PA(22:6(4Z,7Z,10Z,13Z,16Z,19Z)/18:2(9Z,12Z)) + Water => DG(22:6(4Z,7Z,10Z,13Z,16Z,19Z)/18:2(9Z,12Z)/0:0) + Phosphate; catalyst: Phosphatidate phosphatase
5. DG(22:6(4Z,7Z,10Z,13Z,16Z,19Z)/18:2(9Z,12Z)/0:0) + Docosahexaenoyl-CoA => TG(22:6(4Z,7Z,10Z,13Z,16Z,19Z)/18:2(9Z,12Z)/22:6(4Z,7Z,10Z,13Z,16Z,19Z))[iso3] + Coenzyme A; catalyst: Diacylglycerol O-acyltransferase

Proteins
Glycerol-3-phosphate dehydrogenase [NAD(+)], cytoplasmic (GPD1, Q5EA88)

Metabolites
Coenzyme A; DG(22:6(4Z,7Z,10Z,13Z,16Z,19Z)/18:2(9Z,12Z)/0:0); Dihydroxyacetone phosphate; Docosahexaenoyl-CoA; Glycerol 3-phosphate; Hydrogen Ion; Linoleoyl-CoA; LysoPA(22:6(4Z,7Z,10Z,13Z,16Z,19Z)/0:0); NAD; NADH; PA(22:6(4Z,7Z,10Z,13Z,16Z,19Z)/18:2(9Z,12Z)); Phosphate; TG(22:6(4Z,7Z,10Z,13Z,16Z,19Z)/18:2(9Z,12Z)/22:6(4Z,7Z,10Z,13Z,16Z,19Z))[iso3]; Water

References
PMID 16305752, PMID 16276094, PMID 11860120, PMID 19393038, PMID 11827942, PMID 12077321